lane122s000543_bin.1.p (franciscozorrilla/soil_auxo): Tyrosine, Tryptophan, and Phenylalanine Metabolism
Organism: an organism or community that the file does not name
16 reactions and 6 genes.
The model file names no subsystems; reactions are grouped by the subsystem or pathway that their identifiers have in BiGG, VMH, KEGG or MetaCyc, so a group may be only a fragment of its pathway.

1. Chorismate synthase (CHORS), EC 4.2.3.5
   5-O-(1-Carboxyvinyl)-3-phosphoshikimate -> Chorismate + Phosphate  (cytosol)

2. Chorismate mutase (CHORM), EC 5.4.99.5
   Chorismate -> Prephenate  (cytosol)
   Genes: NODE_22_length_34108_cov_153_592930_3

3. Prephenate dehydrogenase (PPND), EC 1.3.1.12
   NAD+ + Prephenate -> 3-(4-Hydroxyphenyl)pyruvate + CO2 + NADH  (cytosol)
   Genes: NODE_22_length_34108_cov_153_592930_3 or NODE_7_length_217986_cov_104_538344_188

4. Tyrosine transaminase (TYRTA), EC 2.6.1.1, 2.6.1.5, 2.6.1.57, 2.6.1.9
   2-Oxoglutarate + L-Tyrosine <-> 3-(4-Hydroxyphenyl)pyruvate + L-Glutamate  (cytosol)
   Genes: NODE_4_length_354103_cov_152_175837_143 or NODE_8_length_212778_cov_143_609913_50

5. Tyrosine transaminase  irreversible (TYRTAi), EC 2.6.1.1, 2.6.1.5, 2.6.1.57, 2.6.1.9
   3-(4-Hydroxyphenyl)pyruvate + L-Glutamate -> 2-Oxoglutarate + L-Tyrosine  (cytosol)
   Genes: NODE_6_length_220677_cov_180_328903_125

6. Phenylalanine transaminase (PHETA1), EC 2.6.1.1, 2.6.1.5, 2.6.1.57, 2.6.1.9
   2-Oxoglutarate + L-Phenylalanine <-> L-Glutamate + Phenylpyruvate  (cytosol)
   Genes: NODE_4_length_354103_cov_152_175837_143 or NODE_6_length_220677_cov_180_328903_125 or NODE_8_length_212778_cov_143_609913_50

7. Prephenate dehydratase (PPNDH), EC 4.2.1.51, 4.2.1.91
   H+ + Prephenate -> CO2 + H2O + Phenylpyruvate  (cytosol)

8. Anthranilate synthase (ANS), EC 4.1.3.27
   Chorismate + L-Glutamine -> Anthranilate + L-Glutamate + H+ + Pyruvate  (cytosol)

9. Anthranilate phosphoribosyltransferase (ANPRT), EC 2.4.2.18
   Anthranilate + 5-Phospho-alpha-D-ribose 1-diphosphate -> Diphosphate + N-(5-Phospho-D-ribosyl)anthranilate  (cytosol)

10. Phosphoribosylanthranilate isomerase (irreversible) (PRAIi), EC 5.3.1.24
   N-(5-Phospho-D-ribosyl)anthranilate -> 1-(2-Carboxyphenylamino)-1-deoxy-D-ribulose 5-phosphate  (cytosol)

11. Indole-3-glycerol-phosphate synthase (IGPS), EC 4.1.1.48
   1-(2-Carboxyphenylamino)-1-deoxy-D-ribulose 5-phosphate + H+ -> C'-(3-Indolyl)-glycerol 3-phosphate + CO2 + H2O  (cytosol)

12. Tryptophan synthase (indoleglycerol phosphate) (TRPS1), EC 4.2.1.20
   C'-(3-Indolyl)-glycerol 3-phosphate + L-Serine -> Glyceraldehyde 3-phosphate + H2O + L-Tryptophan  (cytosol)

13. 3-deoxy-D-arabino-heptulosonate 7-phosphate synthetase (DDPA), EC 2.5.1.54
   D-Erythrose 4-phosphate + H2O + Phosphoenolpyruvate -> 2-Dehydro-3-deoxy-D-arabino-heptonate 7-phosphate + Phosphate  (cytosol)

14. 3-dehydroquinate dehydratase, irreversible (DHQTi), EC 4.2.1.10
   3-Dehydroquinate -> 3-Dehydroshikimate + H2O  (cytosol)

15. Shikimate dehydrogenase (SHK3Dr), EC 1.1.1.25, 1.1.1.282
   3-Dehydroshikimate + H+ + NADPH <-> NADP+ + Shikimate  (cytosol)
   Genes: NODE_22_length_34108_cov_153_592930_15

16. Shikimate kinase (SHKK), EC 2.7.1.71
   ATP + Shikimate -> ADP + H+ + Shikimate 5-phosphate  (cytosol)